1768.39 (emmamglass/ProbioticsAndWomensHealth): Biosynthesis of 12-, 14- and 16-membered macrolides
Organism: Mycobacterium kansasii
16 reactions and 9 genes.
The model file names no subsystems; reactions are grouped by the subsystem or pathway that their identifiers have in BiGG, VMH, KEGG or MetaCyc, so a group may be only a fragment of its pathway.
Identifiers like sen:SACE_0728 are KEGG genes, often of other species, which seem to stand in for this genome's matching genes.

1. rxn04323, EC 1.14.13.185
   YC-17 + NADPH + O2 + H+ => Neomethymycin + H2O + NADP  (cytosol)
   Genes: ag:AAC68886

2. rxn04324
   NADPH + O2 + H+ + YC-17 => Methymycin + H2O + NADP  (cytosol)
   Genes: ag:AAC68886

3. rxn04325
   Narbomycin + NADPH + O2 + H+ => Pikromycin + H2O + NADP  (cytosol)
   Genes: ag:AAC68886

4. R06449
   5-O-beta-D-Mycaminosyltylactone + 3 NADPH + 3 O2 + 3 H+ => 5-O-beta-D-Mycaminosyltylonolide + 4 H2O + 3 NADP  (cytosol)
   Genes: ag:AAA21341

5. rxn04312, EC 2.4.1.317
   dTDP-6-deoxy-D-allose + 5-O-beta-D-Mycaminosyltylonolide <=> Demethyllactenocin + dTDP  (cytosol)
   Genes: ag:CAA06512

6. R06458
   5 NADPH + 11 H+ + Malonyl-CoA + 5 L-methylmalonyl-CoA => 10-Deoxymethynolide + 2 H2O + 5 NADP + 6 CoA + 6 CO2  (cytosol)
   Genes: ag:AAC69330

7. R06459
   5 NADPH + 12 H+ + Malonyl-CoA + 6 L-methylmalonyl-CoA => Narbonolide + 2 H2O + 5 NADP + 7 CoA + 7 CO2  (cytosol)
   Genes: ag:AAC69330

8. S-Adenosyl-L-Methionine:Erythromycin-C 3''-O-Methyltransferase, EC 2.1.1.254
   Abomacetin + S-Adenosyl-homocysteine + H+ <=> Erythromycin C + S-Adenosyl-L-methionine  (cytosol)
   Genes: sen:SACE_0728

9. S-Adenosyl-L-Methionine:Erythromycin-D 3''-O-Methyltransferase, EC 2.1.1.254
   Erythromycin B + S-Adenosyl-homocysteine + H+ <=> Erythromycin D + S-Adenosyl-L-methionine  (cytosol)
   Genes: sen:SACE_0728

10. R06453
   6 NADPH + 13 H+ + Malonyl-CoA + 6 L-methylmalonyl-CoA => 8,8a-Deoxyoleandolide + H2O + 6 NADP + 7 CoA + 7 CO2  (cytosol)
   Genes: ag:AAF82408

11. R06483
   9 NADPH + 21 H+ + 7 Malonyl-CoA + Isobutyryl-CoA + 5 L-methylmalonyl-CoA <=> 6,8a-Seco-6,8a-deoxy-5-oxoavermectin ''1b'' aglycone + 6 H2O + 9 NADP + 13 CoA + 12 CO2  (cytosol)
   Genes: sma:SAVERM_942

12. R06482
   9 NADPH + 21 H+ + 7 Malonyl-CoA + Isobutyryl-CoA + 5 L-methylmalonyl-CoA <=> 6,8a-Seco-6,8a-deoxy-5-oxoavermectin ''2b'' aglycone + 5 H2O + 9 NADP + 13 CoA + 12 CO2  (cytosol)
   Genes: sma:SAVERM_942

13. R06480
   2-Methylbutyryl-CoA + 9 NADPH + 21 H+ + 7 Malonyl-CoA + 5 L-methylmalonyl-CoA <=> 6,8a-Seco-6,8a-deoxy-5-oxoavermectin ''2a'' aglycone + 5 H2O + 9 NADP + 13 CoA + 12 CO2  (cytosol)
   Genes: sma:SAVERM_942

14. R06481
   9 NADPH + 21 H+ + 7 Malonyl-CoA + 2-Methylbutyryl-CoA + 5 L-methylmalonyl-CoA <=> 6,8a-Seco-6,8a-deoxy-5-oxoavermectin ''1a'' aglycone + 6 H2O + 9 NADP + 13 CoA + 12 CO2  (cytosol)
   Genes: sma:SAVERM_942

15. Propanoyl-Coa:(2S)-Methylmalonyl-Coa Malonyltransferase (Cyclizing), EC 2.3.1.94
   6 Methylmalonyl-CoA + 6 NADPH + 12 H+ + Propionyl-CoA => 6-Deoxyerythronolide B + H2O + 6 NADP + 7 CoA + 6 CO2  (cytosol)
   Genes: sen:SACE_0724

16. R06448
   7 NADPH + 15 H+ + 2 Malonyl-CoA + 5 L-methylmalonyl-CoA + Ethylmalonyl-CoA => Tylactone + 3 H2O + 7 NADP + 8 CoA + 8 CO2  (cytosol)
   Genes: ag:AAB66504

Genes: ag:AAC68886, ag:AAA21341, ag:AAC69330, sen:SACE_0728, ag:AAF82408, ag:CAA06512, sma:SAVERM_942, sen:SACE_0724, ag:AAB66504